One subsystem of Lactobacillus paracasei subsp. paracasei Lpp46 (Tjmoutinho/Lactobacillus), a genome-scale metabolic model of Lacticaseibacillus paracasei subsp. paracasei Lpp46: 12 reactions and 5 genes.
The model file names no subsystems; reactions are grouped by the subsystem or pathway that their identifiers have in BiGG, VMH, KEGG or MetaCyc, so a group may be only a fragment of its pathway.

1. [Acyl-carrier-protein] acetyltransferase
   CoA + H+ + hexadecanoyl-acp <=> Palmitoyl-CoA + ACP  (cytosol)
   Genes: 1256222_._3_._peg_._2164

2. Malonyl-CoA:[acyl-carrier-protein] S-malonyltransferase, EC 2.3.1.39, 2.3.1.85, 2.3.1.86
   H+ + Malonyl-CoA + ACP <=> CoA + Malonyl-acyl-carrierprotein-  (cytosol)
   Genes: 1256222_._3_._peg_._2164

3. butyryl-[acyl-carrier protein]:malonyl-[acyl-carrier-protein] C-acyltransferase (decarboxylating), EC 2.3.1.179, 2.3.1.180, 2.3.1.41
   Butyryl-ACP + Malonyl-acyl-carrierprotein- => CO2 + 3-Oxohexanoyl-[acp] + ACP  (cytosol)
   Genes: 1256222_._3_._peg_._2162 and 1256222_._3_._peg_._2167

4. acetyl-CoA:[acyl-carrier-protein] S-acetyltransferase, EC 2.3.1.179, 2.3.1.180, 2.3.1.38
   Acetyl-CoA + ACP <=> CoA + Acetyl-ACP  (cytosol)
   Genes: 1256222_._3_._peg_._2162 and 1256222_._3_._peg_._2167

5. Acyl-[acyl-carrier-protein]:malonyl-[acyl-carrier-protein] C-acyltransferase (decarboxylating), EC 2.3.1.179, 2.3.1.180, 2.3.1.41
   Malonyl-acyl-carrierprotein- + Acetyl-ACP => CO2 + Acetoacetyl-ACP + ACP  (cytosol)
   Genes: 1256222_._3_._peg_._2162 and 1256222_._3_._peg_._2167

6. hexanoyl-[acyl-carrier protein]:malonyl-[acyl-carrier-protein] C-acyltransferase (decarboxylating), EC 2.3.1.179, 2.3.1.180, 2.3.1.41
   H+ + Hexanoyl-ACP + Malonyl-acyl-carrierprotein- => CO2 + 3-oxooctanoyl-acp + ACP  (cytosol)
   Genes: 1256222_._3_._peg_._2162 and 1256222_._3_._peg_._2167

7. Decanoyl-[acyl-carrier protein]:malonyl-[acyl-carrier-protein] C-acyltransferase (decarboxylating), EC 2.3.1.179, 2.3.1.180, 2.3.1.41
   Decanoyl-ACP + Malonyl-acyl-carrierprotein- => CO2 + 3-oxododecanoyl-acp + ACP  (cytosol)
   Genes: 1256222_._3_._peg_._2162 and 1256222_._3_._peg_._2167

8. dodecanoyl-[acyl-carrier-protein]:malonyl-[acyl-carrier-protein] C-acyltransferase (decarboxylating), EC 2.3.1.179, 2.3.1.180, 2.3.1.41
   Dodecanoyl-ACP + Malonyl-acyl-carrierprotein- => CO2 + 3-oxotetradecanoyl-acp + ACP  (cytosol)
   Genes: 1256222_._3_._peg_._2162 and 1256222_._3_._peg_._2167

9. Tetradecanoyl-[acyl-carrier protein]:malonyl-[acyl-carrier-protein] C-acyltransferase (decarboxylating), EC 2.3.1.179, 2.3.1.180, 2.3.1.41
   Myristoyl-ACP + Malonyl-acyl-carrierprotein- => CO2 + 3-oxohexadecanoyl-acp + ACP  (cytosol)
   Genes: 1256222_._3_._peg_._2162 and 1256222_._3_._peg_._2167

10. Octanoyl-[acyl-carrier protein]:malonyl-[acyl-carrier-protein] C-acyltransferase (decarboxylating), EC 2.3.1.179, 2.3.1.180, 2.3.1.41
   Octanoyl-ACP + Malonyl-acyl-carrierprotein- => CO2 + 3-oxodecanoyl-acp + ACP  (cytosol)
   Genes: 1256222_._3_._peg_._2162 and 1256222_._3_._peg_._2167

11. Palmitate:CoA ligase (AMP-forming), EC 6.2.1.3
   ATP + CoA + Palmitate => PPi + AMP + H+ + Palmitoyl-CoA  (cytosol)
   Genes: 1256222_._3_._peg_._1498

12. Acetyl-CoA:carbon-dioxide ligase (ADP-forming), EC 6.4.1.2
   ATP + Acetyl-CoA + H2CO3 <=> ADP + Phosphate + H+ + Malonyl-CoA  (cytosol)
   Genes: 1256222_._3_._peg_._2432

Subsystem: Fatty acid biosynthesis